35703.153 (emmamglass/ProbioticsAndWomensHealth): Starch and sucrose metabolism
Organism: Citrobacter amalonaticus
19 reactions and 38 genes.
The model file names no subsystems; reactions are grouped by the subsystem or pathway that their identifiers have in BiGG, VMH, KEGG or MetaCyc, so a group may be only a fragment of its pathway.
The model names genes by KEGG entries, such as deo:CAY53_10930. These are probably homologs, not this organism's own genes.

- UDPglucuronate <=> UDPgalacturonate in the cytosol. UDP glucuronic epimerase (EC 5.1.3.6), encoded by deo:CAY53_10930 or bsh:BSU6051_30870.
- Maltose + Protein N-pros-phosphohistidine <=> maltose-6-phosphate + Protein histidine in the cytosol. Protein-N(pai)-phosphohistidine:sugar N(pai)-phosphotransferase (EC 2.7.1.69), encoded by caf:AL524_07925 or caf:AL524_02500 or caf:AL524_15700 or caf:AL524_10145 or sty:STY2670.
- Sucrose + Protein N-pros-phosphohistidine <=> 6-Phosphosucrose + Protein histidine in the cytosol. R06212 (EC 2.7.1.69), encoded by caf:AL524_09325.
- H2O + 6-Phosphosucrose <=> D-glucose-6-phosphate + D-Fructose in the cytosol. Beta-Fructofuranosidase (EC 3.2.1.26), encoded by kpj:N559_3834.
- Phosphate + Sucrose <=> D-Fructose + Glucose-1-phosphate in the cytosol. Sucrose:Phosphate Alpha-D-Glucosyltransferase (EC 2.4.1.7), encoded by dori:FH5T_18340.
- Glucose-1-phosphate + Amylose <=> Starch + Phosphate in the cytosol. 1,4-alpha-D-Glucan:orthophosphate alpha-D-glucosyltransferase (EC 2.4.1.1), encoded by caf:AL524_01300 or caf:AL524_01315 or caf:AL524_01190 or caf:AL524_01195.
- ATP + Glucose-1-phosphate => ADPglucose + PPi in the cytosol. Adenosine Diphosphate Glucose Pyrophosphorylase (EC 2.7.7.27), encoded by caf:AL524_01310.
- H2O + 6-Phosphosucrose => Phosphate + Sucrose in the cytosol. Sucrose-Phosphatase (EC 3.1.3.24), encoded by nwr:E3U44_09995.
- H2O + Sucrose <=> ALPHA-D-GLUCOSE + FRUCTOSE in the cytosol. R06088 (EC 3.2.1.20, 3.2.1.26, 3.2.1.48), encoded by caf:AL524_03815 or caf:AL524_18495 or sna:Snas_3307 or mbas:ALGA_4111 or caf:AL524_20975 or kpj:N559_3834.
- Trehalose 6-phosphate + H2O <=> ALPHA-D-GLUCOSE + 6-O-phosphonato-alpha-D-glucopyranose in the cytosol. Alpha,Alpha-Trehalose-6-Phosphate Phosphoglucohydrolase (EC 3.2.1.122), encoded by caf:AL524_06215.
- H2O + Maltose <=> 2 ALPHA-D-GLUCOSE in the cytosol. maltose glucohydrolase (EC 3.2.1.20), encoded by caf:AL524_18495 or sna:Snas_3307 or mbas:ALGA_4111 or caf:AL524_20975.
- UDP-glucose + 6-O-phosphonato-alpha-D-glucopyranose <=> UDP + Trehalose 6-phosphate in the cytosol. Udpglucose:D-Glucose-6-Phosphate 1-Alpha-D-Glucosyltransferase, Nucleus (EC 2.4.1.15), encoded by caf:AL524_13100.
- H2O + Trehalose 6-phosphate <=> Phosphate + TRHL in the cytosol. R06228 (EC 3.1.3.12), encoded by caf:AL524_13095.
- TRHL + H2O <=> 2 D-Glucose in the cytosol. Alpha,Alpha-Trehalase (Vacuolar) (EC 3.2.1.28), encoded by caf:AL524_13755 or caf:AL524_01825.
- D-Glucoside + H2O <=> ROH + D-Glucose in the cytosol. D-Glucoside glucohydrolase (EC 3.2.1.21), encoded by caf:AL524_11430 or noa:BKM31_32915 or now:GBF35_11770 or mfol:DXT68_14260.
- TRHL + Protein N-pros-phosphohistidine <=> Trehalose 6-phosphate + Protein histidine in the cytosol. rxn11965 (EC 2.7.1.69), encoded by sty:STY2670 or caf:AL524_06220.
- FRUCTOSE + ATP <=> ADP + H+ + 6-O-phosphonato-beta-D-fructofuranose in the cytosol. Hexokinase (EC 2.7.1.1, 2.7.1.4), encoded by caf:AL524_21010 or ymo:HRD69_08530 or serf:L085_07205.
- CELB + H2O <=> 2 beta-D-Glucose in the cytosol. Cellobiose Glucohydrolase (EC 3.2.1.21), encoded by caf:AL524_11430 or noa:BKM31_32915 or now:GBF35_11770 or mfol:DXT68_14260.
- beta-D-Glucose 1-phosphate <=> beta-D-Glucose 6-phosphate in the cytosol. beta-D-Glucose 1-phosphate 1,6-phosphomutase (EC 5.4.2.6), encoded by caf:AL524_14390 or csh:Closa_0870 or ttr:Tter_0876 or sphz:E3D81_08055.

Genes: caf:AL524_21010, ymo:HRD69_08530, serf:L085_07205, deo:CAY53_10930, bsh:BSU6051_30870, caf:AL524_01300, caf:AL524_01315, caf:AL524_01190, caf:AL524_01195, caf:AL524_06215, caf:AL524_07925, caf:AL524_02500, caf:AL524_15700, caf:AL524_10145, sty:STY2670, caf:AL524_11430, noa:BKM31_32915, now:GBF35_11770, mfol:DXT68_14260, caf:AL524_01310, caf:AL524_09325, caf:AL524_13100, caf:AL524_13755, caf:AL524_01825, caf:AL524_13095, caf:AL524_14390, csh:Closa_0870, ttr:Tter_0876, sphz:E3D81_08055, caf:AL524_03815, caf:AL524_18495, sna:Snas_3307, mbas:ALGA_4111, caf:AL524_20975, kpj:N559_3834, caf:AL524_06220, dori:FH5T_18340, nwr:E3U44_09995